One carbon pool by folate in an organism or community that the file does not name
Subsystem of SRR9206363.asm1 (Gibbons-Lab/2021_microbiome_course_data), a genome-scale metabolic model of an organism or community that the file does not name. It holds 3 reactions and 4 genes.
The model file names no subsystems; reactions are grouped by the subsystem or pathway that their identifiers have in BiGG, VMH, KEGG or MetaCyc, so a group may be only a fragment of its pathway.

1. Dihydrofolate reductase (NAD+), EC 1.5.1.3
   7,8-Dihydrofolate + H+ + NADH => NAD+ + 5,6,7,8-Tetrahydrofolate  (cytosol)
   Genes: k141_42_105
   KEGG R00936; MetaNetX MNXR97402

2. Glycine cleavage complex, EC 2.1.2.10
   S Aminomethyldihydrolipoylprotein CH6NS2X + 5,6,7,8-Tetrahydrofolate => Dihydrolipolprotein H2S2X + 5,10-Methylenetetrahydrofolate + Ammonium  (cytosol)
   Genes: k141_49_100 or (k141_49_100 and k141_67_80)
   KEGG R04125; MetaNetX MNXR100068

3. FGFT_1
   N1-(5-Phospho-D-ribosyl)glycinamide + H2O + 5,10-Methenyltetrahydrofolate => N2-Formyl-N1-(5-phospho-D-ribosyl)glycinamide + 2 H+ + 5,6,7,8-Tetrahydrofolate  (cytosol)
   Genes: k141_106_120